One subsystem of 2702.151 (emmamglass/Gardnerella_Pangenome), a genome-scale metabolic model of Gardnerella vaginalis: 4 reactions and 4 genes.
The model file names no subsystems; reactions are grouped by the subsystem or pathway that their identifiers have in BiGG, VMH, KEGG or MetaCyc, so a group may be only a fragment of its pathway.
Gene identifiers with a prefix, such as dat:HRM2_08670, appear to be sequence matches in KEGG and can belong to other species.

- D-Mannitol + Protein N-pros-phosphohistidine ⇌ Protein histidine + 1-O-phosphonato-D-mannitol in the cytosol. Protein-N(pai)-phosphohistidine:sugar N(pai)-phosphotransferase (EC 2.7.1.69), encoded by dat:HRM2_08670.
- D-Mannose1-phosphate ⇌ D-mannose-6-phosphate in the cytosol. D-Mannose 6-phosphate 1,6-phosphomutase (EC 5.4.2.8), encoded by fsl:EJO69_03760.
- ATP + D-Fructose ⇌ ADP + H+ + 6-O-phosphonato-beta-D-fructofuranose in the cytosol. ATP:D-fructose 6-phosphotransferase (EC 2.7.1.1, 2.7.1.4), encoded by gva:HMPREF0424_0462.
- D-fructose-1-phosphate ⇌ D-Glyceraldehyde + Glycerone-phosphate in the cytosol. D-Fructose 1-phosphate D-glyceraldehyde-3-phosphate-lyase (EC 4.1.2.13), encoded by gva:HMPREF0424_0114.

Genes: dat:HRM2_08670, fsl:EJO69_03760, gva:HMPREF0424_0462, gva:HMPREF0424_0114

Subsystem: Fructose and mannose metabolism